306537.10 (emmamglass/ProbioticsAndWomensHealth): Vitamin B6 metabolism
Organism: Corynebacterium jeikeium K411
4 reactions and 3 genes.
The model file names no subsystems; reactions are grouped by the subsystem or pathway that their identifiers have in BiGG, VMH, KEGG or MetaCyc, so a group may be only a fragment of its pathway.
Identifiers like cjk:jk0425 are KEGG genes, often of other species, which seem to stand in for this genome's matching genes.

reaction | equation | compartment | EC | gene rule | PMID
O-Phospho-4-hydroxy-L-threonine:2-oxoglutarate aminotransferase | 4-(Phosphonooxy)-threonine + 2-Oxoglutarate <-> 2-Oxo-3-hydroxy-4-phosphobutanoate + L-Glutamate | cytosol | 2.6.1.52 | cjk:jk0425 | -
O-Phospho-4-hydroxy-L-threonine phospho-lyase (adding water) | H2O + 4-(Phosphonooxy)-threonine -> 4-Hydroxy-L-threonine + Phosphate | cytosol | 4.2.3.1 | cjk:jk1351 | -
NAD-dependent threonine 4-phosphate dehydrogenase | NAD + 4-(Phosphonooxy)-threonine <-> 2-Amino-3-oxo-4-phosphonooxybutyrate + NADH + H+ | cytosol | 1.1.1.262 | rhj:HZY79_12550 | -
rxn05116 | H+ + 2-Amino-3-oxo-4-phosphonooxybutyrate -> 3-Amino-2-oxopropyl phosphate + CO2 | cytosol | - | rhj:HZY79_12550 | -

Genes: cjk:jk0425, cjk:jk1351, rhj:HZY79_12550